One subsystem of EMBL GEMs Enterococcus cecorum SA3, a genome-scale metabolic model of Enterococcus cecorum SA3: 20 reactions and 20 genes.
The model file names no subsystems; reactions are grouped by the subsystem or pathway that their identifiers have in BiGG, VMH, KEGG or MetaCyc, so a group may be only a fragment of its pathway.

reaction | equation | compartment | EC | gene rule | PMID
Phosphoribosylaminoimidazole carboxylase | 5-amino-1-(5-phospho-D-ribosyl)imidazole + ATP + Bicarbonate -> 5-phosphoribosyl-5-carboxyaminoimidazole + ADP + H+ + Phosphate | cytosol | 6.3.4.18 | WP_060470399.1 | -
Phosphoribosylaminoimidazole carboxylase (mutase rxn) | 5-amino-1-(5-phospho-D-ribosyl)imidazole-4-carboxylate <-> 5-phosphoribosyl-5-carboxyaminoimidazole | cytosol | 5.4.99.18 | - | -
Aspartate carbamoyltransferase | L-Aspartate + Carbamoyl phosphate -> N-Carbamoyl-L-aspartate + H+ + Phosphate | cytosol | 2.1.3.2 | DQL78_RS06340 [WP_016252243_1] | -
Dihydroorotase | (S)-Dihydroorotate + H2O <-> N-Carbamoyl-L-aspartate + H+ | cytosol | 3.5.2.3 | WP_060470444.1 | -
CTP synthase (glutamine) | ATP + L-Glutamine + H2O + UTP -> ADP + CTP + L-Glutamate + 2 H+ + Phosphate | cytosol | 6.3.4.2 | WP_060470307.1 | -
Dihydoorotic acid dehydrogenase  irreversible | (S)-Dihydroorotate + O2 -> Hydrogen peroxide + Orotate | cytosol | 1.3.99.11 | WP_047338431.1 and WP_060470441.1 | -
Orotate phosphoribosyltransferase | Orotidine 5'-phosphate + Diphosphate <-> Orotate + 5-Phospho-alpha-D-ribose 1-diphosphate | cytosol | 2.4.2.10 | WP_060470439.1 | -
Glutamine phosphoribosyldiphosphate amidotransferase | L-Glutamine + H2O + 5-Phospho-alpha-D-ribose 1-diphosphate -> L-Glutamate + Diphosphate + 5-Phospho-beta-D-ribosylamine | cytosol | 2.4.2.14 | WP_047341003.1 | -
Phosphoribosylglycinamide synthase | ATP + Glycine + 5-Phospho-beta-D-ribosylamine <-> ADP + N1-(5-Phospho-D-ribosyl)glycinamide + H+ + Phosphate | cytosol | 6.3.4.13 | WP_060470405.1 | -
Phosphoribosylglycinamide formyltransferase | 10-Formyltetrahydrofolate + N1-(5-Phospho-D-ribosyl)glycinamide <-> N2-Formyl-N1-(5-phospho-D-ribosyl)glycinamide + H+ + 5,6,7,8-Tetrahydrofolate | cytosol | 2.1.2.2 | WP_047334834.1 | -
Phosphoribosylaminoimidazolecarboxamide formyltransferase | 10-Formyltetrahydrofolate + 5-Amino-1-(5-Phospho-D-ribosyl)imidazole-4-carboxamide <-> 5-Formamido-1-(5-phospho-D-ribosyl)imidazole-4-carboxamide + 5,6,7,8-Tetrahydrofolate | cytosol | 2.1.2.3 | WP_060470404.1 | -
Orotidine-5'-phosphate decarboxylase | H+ + Orotidine 5'-phosphate -> CO2 + UMP | cytosol | 4.1.1.23 | WP_060470440.1 | -
Phosphoribosylaminoimidazolesuccinocarboxamide synthase | 5-amino-1-(5-phospho-D-ribosyl)imidazole-4-carboxylate + L-Aspartate + ATP -> (S)-2-[5-Amino-1-(5-phospho-D-ribosyl)imidazole-4-carboxamido]succinate + ADP + H+ + Phosphate | cytosol | 6.3.2.6 | WP_060470400.1 | -
Adenylosuccinate lyase | (S)-2-[5-Amino-1-(5-phospho-D-ribosyl)imidazole-4-carboxamido]succinate <-> 5-Amino-1-(5-Phospho-D-ribosyl)imidazole-4-carboxamide + Fumarate | cytosol | 4.3.2.2 | purB [WP_016252096_1] | -
Adenylsuccinate lyase | N6-(1,2-Dicarboxyethyl)-AMP <-> AMP + Fumarate | cytosol | 4.3.2.2 | purB [WP_016252096_1] | -
Adenylosuccinate synthase | L-Aspartate + GTP + IMP -> N6-(1,2-Dicarboxyethyl)-AMP + GDP + 2 H+ + Phosphate | cytosol | 6.3.4.4 | DQL78_RS00135 [WP_016250455_1] | -
Guanylate kinase  GMPdATP | DATP + GMP <-> DADP + GDP | cytosol | 2.7.4.8 | WP_047242632.1 | -
GMP reductase | GMP + 2 H+ + Nicotinamide adenine dinucleotide phosphate - reduced -> IMP + Nicotinamide adenine dinucleotide phosphate + Ammonium | cytosol | 1.7.1.7 | WP_016252107.1 | -
IMP dehydrogenase | H2O + IMP + Nicotinamide adenine dinucleotide -> H+ + Nicotinamide adenine dinucleotide - reduced + Xanthosine 5'-phosphate | cytosol | 1.1.1.205 | guaB [WP_016250540_1] | -
GMP synthase | ATP + L-Glutamine + H2O + Xanthosine 5'-phosphate -> AMP + L-Glutamate + GMP + 2 H+ + Diphosphate | cytosol | 6.3.5.2 | mnmA [WP_016251034_1] or WP_060470943.1 | -

Genes: purB, DQL78_RS00135, WP_060470404.1, WP_060470399.1, DQL78_RS06340, WP_060470307.1, WP_047338431.1, WP_060470441.1, WP_060470444.1, WP_047334834.1, WP_047242632.1, WP_047341003.1, WP_016252107.1, mnmA, WP_060470943.1, guaB, WP_060470440.1, WP_060470439.1, WP_060470405.1, WP_060470400.1

Subsystem: Purine and Pyrimidine Biosynthesis